One subsystem of Parageobacillus_toebii_MAG_02_testmultiplegenomes (TheMEMOLab/SalmonMicrobialGenomeAtlas_SMGA), a genome-scale metabolic model of Parageobacillus toebii: 13 reactions and 15 genes.
The model file names no subsystems; reactions are grouped by the subsystem or pathway that their identifiers have in BiGG, VMH, KEGG or MetaCyc, so a group may be only a fragment of its pathway.

- NAD+ + L-Malate <=> H+ + NADH + Oxaloacetate in the cytosol. S malate NAD plus oxidoreductase (EC 1.1.1.299, 1.1.1.37), encoded by Parageobacillus_toebii_MAG_02__testmultiplegenomes.RAST.CDS.1247.
- ATP + Pyruvate + Bicarbonate <=> H+ + ADP + Phosphate + Oxaloacetate in the cytosol. Pyruvate carbon dioxide ligase ADP forming (EC 6.4.1.1), encoded by Parageobacillus_toebii_MAG_02__testmultiplegenomes.RAST.CDS.3320 or Parageobacillus_toebii_MAG_02__testmultiplegenomes.RAST.CDS.1164.
- H2O + Acetyl-CoA + Oxaloacetate => H+ + CoA + Citrate in the cytosol. acetyl CoA oxaloacetate C acetyltransferase thioester hydrolysing (EC 2.3.3.1, 2.3.3.16, 2.3.3.3), encoded by Parageobacillus_toebii_MAG_02__testmultiplegenomes.RAST.CDS.1249.
- Citrate <=> H2O + Cis-Aconitate in the cytosol. citrate hydro lyase cis aconitate forming (EC 4.2.1.3, 4.2.1.4), encoded by Parageobacillus_toebii_MAG_02__testmultiplegenomes.RAST.CDS.3048.
- Isocitrate <=> H2O + Cis-Aconitate in the cytosol. isocitrate hydro lyase cis aconitate forming (EC 4.2.1.3), encoded by Parageobacillus_toebii_MAG_02__testmultiplegenomes.RAST.CDS.3048.
- ATP + CoA + Succinate <=> ADP + Phosphate + Succinyl-CoA in the cytosol. Succinate CoA ligase ADP forming (EC 6.2.1.5), encoded by Parageobacillus_toebii_MAG_02__testmultiplegenomes.RAST.CDS.2414 and (Parageobacillus_toebii_MAG_02__testmultiplegenomes.RAST.CDS.2415 or Parageobacillus_toebii_MAG_02__testmultiplegenomes.RAST.CDS.1078).
- Succinyl-CoA + Dihydrolipoamide <=> CoA + S-Succinyldihydrolipoamide in the cytosol. succinyl CoA enzyme N6 dihydrolipoyllysine S succinyltransferase (EC 2.3.1.61), encoded by Parageobacillus_toebii_MAG_02__testmultiplegenomes.RAST.CDS.2939.
- 3-Carboxy-1-hydroxypropyl-ThPP + Lipoamide <=> Thiamine diphosphate + S-Succinyldihydrolipoamide in the cytosol. R03316 (EC 1.2.4.2), encoded by Parageobacillus_toebii_MAG_02__testmultiplegenomes.RAST.CDS.2940 or Parageobacillus_toebii_MAG_02__testmultiplegenomes.RAST.CDS.437.
- H+ + Thiamine diphosphate + 2-Oxoglutarate => CO2 + 3-Carboxy-1-hydroxypropyl-ThPP in the cytosol. R00621 (EC 1.2.4.2), encoded by Parageobacillus_toebii_MAG_02__testmultiplegenomes.RAST.CDS.2940 or Parageobacillus_toebii_MAG_02__testmultiplegenomes.RAST.CDS.437.
- L-Malate <=> H2O + Fumarate in the cytosol. S malate hydro lyase fumarate forming (EC 4.2.1.2), encoded by Parageobacillus_toebii_MAG_02__testmultiplegenomes.RAST.CDS.1375.
- NADP+ + Isocitrate <=> H+ + NADPH + Oxalatosuccinate(3-) in the cytosol. Isocitrate NADP plus oxidoreductase (EC 1.1.1.42), encoded by Parageobacillus_toebii_MAG_02__testmultiplegenomes.RAST.CDS.1248.
- H+ + Oxalatosuccinate(3-) => CO2 + 2-Oxoglutarate in the cytosol. oxalosuccinate carboxy lyase 2 oxoglutarate forming (EC 1.1.1.42, 4.1.1.-), encoded by Parageobacillus_toebii_MAG_02__testmultiplegenomes.RAST.CDS.1248.
- 2-Oxoglutarate + CoA + 2 Oxidized ferredoxin => H+ + CO2 + Succinyl-CoA + 2 Reduced ferredoxin in the cytosol. 2 oxoglutarate ferredoxin oxidoreductase decarboxylating (EC 1.2.7.3), encoded by Parageobacillus_toebii_MAG_02__testmultiplegenomes.RAST.CDS.851 or Parageobacillus_toebii_MAG_02__testmultiplegenomes.RAST.CDS.851 or Parageobacillus_toebii_MAG_02__testmultiplegenomes.RAST.CDS.852.

Subsystem: Citrate cycle (TCA cycle)